One subsystem of EMBL GEMs Campylobacter fetus subsp fetus RC11, a genome-scale metabolic model of Campylobacter fetus subsp fetus RC11: 8 reactions and 1 gene.
The model file names no subsystems; reactions are grouped by the subsystem or pathway that their identifiers have in BiGG, VMH, KEGG or MetaCyc, so a group may be only a fragment of its pathway.

1. 4-Hydroxybenzoate transport (extracellular)
   4-Hydroxybenzoate [extracellular space] ⇌ 4-Hydroxybenzoate [periplasm]
   Genes: WP_075531164.1

2. Arsenate transporter (extracellular to periplasm)
   Arsenate [extracellular space] ⇌ Arsenate [periplasm]
   Genes: WP_075531164.1

3. Guanine transport via diffusion (extracellular to periplasm)
   Guanine [extracellular space] ⇌ Guanine [periplasm]
   Genes: WP_075531164.1

4. KDO(2)-lipid IV A transport via vector (periplasm to extracellular)
   KDO(2)-lipid IV(A) [periplasm] → KDO(2)-lipid IV(A) [extracellular space]

5. Nitrogen exchange, diffusion (extra-organism to periplasm)
   Nitrogen [extracellular space] ⇌ Nitrogen [periplasm]
   Genes: WP_075531164.1

6. Oxalate:Formate antiporter (extracellular to periplasm)
   Oxalate [extracellular space] ⇌ Oxalate [periplasm]
   Genes: WP_075531164.1

7. Protoheme transport irreversible out via diffusion (periplasm to extracellular)
   Protoheme [periplasm] → Protoheme [extracellular space]

8. Toluene  outer membrane porin transport
   Toluene [extracellular space] ⇌ Toluene [periplasm]
   Genes: WP_075531164.1

Subsystem: Transport, Outer Membrane